Drug metabolism in Salmonella enterica subsp enterica serovar Poona str 2010K 2244
Subsystem of AGORA2 Salmonella enterica subsp enterica serovar Poona str 2010K 2244, a genome-scale metabolic model of Salmonella enterica subsp enterica serovar Poona str 2010K 2244, version 2.01. It holds 183 reactions and 4 genes.

- 1-hydroxy S-ibuprofen-glucuronide + Water -> 1-hydroxy S-ibuprofen + D-glucuronate + proton in the cytosol. 1-hydroxy S-ibuprofen beta-glucuronidase, encoded by 1328331.3.546_56.peg.
- 1-OH-midazolam-glucuronide + Water -> 1-OH-midazolam + D-glucuronate in the cytosol. 1-OH-midazolam-glucuronide beta-glucuronidase, encoded by 1328331.3.546_56.peg.
- 2-hydroxy-atorvastatin-acyl-glucuronide + Water -> 2-hydroxy-atorvastatin-acid / ortho-hydroxy-atorvastatin acid + D-glucuronate + proton in the cytosol. 2-hydroxy-atorvastatin-acyl-glucuronide beta-glucuronidase, encoded by 1328331.3.546_56.peg.
- 2-hydroxy-atorvastatin-lactone-glucuronide + Water -> 2-hydroxy-atorvastatin-lactone / ortho-hydroxy-atorvastatin lactone + D-glucuronate in the cytosol. 2-hydroxy-atorvastatin-lactone-glucuronide beta-glucuronidase, encoded by 1328331.3.546_56.peg.
- 2-hydroxy S-ibuprofen-glucuronide + Water -> 2-hydroxy-S-ibuprofen + D-glucuronate + proton in the cytosol. 2-hydroxy-S-ibuprofen beta-glucuronidase, encoded by 1328331.3.546_56.peg.
- 2-Hydroxy Carbamazepine Glucuronide + Water -> 2-Hydroxycarbamazepine + D-glucuronate in the cytosol. 2-Hydroxy Carbamazepine Glucuronide beta-glucuronidase, encoded by 1328331.3.546_56.peg.
- 2-Hydroxymetronidazole Glucuronide + Water -> 2-Hydroxymetronidazole + D-glucuronate in the cytosol. 2-Hydroxymetronidazole Glucuronide beta-glucuronidase, encoded by 1328331.3.546_56.peg.
- 3-hydroxy S-ibuprofen-glucuronide + Water -> 3-hydroxy S-ibuprofen + D-glucuronate + proton in the cytosol. 3-hydroxy S-ibuprofen beta-glucuronidase, encoded by 1328331.3.546_56.peg.
- 3-Hydroxy Carbamazepine Glucuronide + Water -> 3-Hydroxycarbamazepine + D-glucuronate in the cytosol. 3-Hydroxy Carbamazepine Glucuronide beta-glucuronidase, encoded by 1328331.3.546_56.peg.
- 3-Hydroxydesloratadine Glucuronide + Water -> 3-Hydroxydesloratadine + D-glucuronate in the cytosol. 3-Hydroxydesloratadine Glucuronide beta-glucuronidase, encoded by 1328331.3.546_56.peg.
- 3-Hydroxy N-Desethylamiodarone Glucuronide (3-Hydroxy_MDEA_Glc) (M15) + Water -> 3-Hydroxy N-Desethylamiodarone (3-Hydroxy_MDEA) (M8) + D-glucuronate in the cytosol. 3-Hydroxy N-Desethylamiodarone Glucuronide (3-Hydroxy_MDEA_Glc) (M15) beta-glucuronidase, encoded by 1328331.3.546_56.peg.
- 3-Hydroxymorphinan O-Glucuronide + Water -> 3-Hydroxymorphinan + D-glucuronate in the cytosol. 3-Hydroxymorphinan O-Glucuronide beta-glucuronidase, encoded by 1328331.3.546_56.peg.
- 4-Dehydroxytempol 1-O-Glucuronide + Water -> 4-Dehydroxytempol + D-glucuronate + proton in the cytosol. 4-Dehydroxytempol 1-O-Glucuronide beta-glucuronidase, encoded by 1328331.3.546_56.peg.
- 4-OH-midazolam-glucuronide + Water -> 4-OH-midazolam + D-glucuronate in the cytosol. 4-OH-midazolam-glucuronide beta-glucuronidase, encoded by 1328331.3.546_56.peg.
- 4-Hydroxydiclofenac Glucuronide + Water -> 4-Hydroxydiclofenac + D-glucuronate + proton in the cytosol. 4-Hydroxydiclofenac Glucuronide beta-glucuronidase, encoded by 1328331.3.546_56.peg.
- 4-Hydroxybenzyl Ketoprofen Glucuronide + Water -> 4-Hydroxybenzyl Ketoprofen + D-glucuronate + proton in the cytosol. 4-Hydroxybenzyl Ketoprofen Glucuronide beta-glucuronidase, encoded by 1328331.3.546_56.peg.
- 4-Hydroxy Levamisole Glucuronide + Water -> 4-Hydroxy Levamisole (M1) + D-glucuronate in the cytosol. 4-Hydroxy Levamisole Glucuronide beta-glucuronidase, encoded by 1328331.3.546_56.peg.
- 4-Hydroxymethamphetamine Glucuronide + Water -> 4-Hydroxymethamphetamine + D-glucuronate + proton in the cytosol. 4-Hydroxymethamphetamine Glucuronide beta-glucuronidase, encoded by 1328331.3.546_56.peg.
- 4-Hydroxypropranolol Glucuronide + Water -> 4-Hydroxypropanolol + D-glucuronate in the cytosol. 4-Hydroxypropranolol Glucuronide beta-glucuronidase, encoded by 1328331.3.546_56.peg.
- 4-Hydroxy Triazolam Glucuronide + Water -> 4-Hydroxytriazolam + D-glucuronate in the cytosol. 4-Hydroxy Triazolam Glucuronide beta-glucuronidase, encoded by 1328331.3.546_56.peg.
- 4-Hydroxyvoriconazole Glucuronide + Water -> 4-Hydroxyvoriconazole + D-glucuronate + proton in the cytosol. 4-Hydroxyvoriconazole Glucuronide beta-glucuronidase, encoded by 1328331.3.546_56.peg.
- 5,6-Dihydro-5-fluorouracil + Nicotinamide adenine dinucleotide phosphate <-> 5-Fluorouracil + proton + Nicotinamide adenine dinucleotide phosphate - reduced in the cytosol. Dihydrouracil Dehydrogenase (NADP) (5,6-dihydro-fluorouracil), encoded by 1328331.3.1053_36.peg.
- 5-hydroxy-fluvastatin-glucuronide + Water -> 5-hydroxy-fluvastatin + D-glucuronate in the cytosol. 5-hydroxy-fluvastatin-glucuronide beta-glucuronidase, encoded by 1328331.3.546_56.peg.
- 5-Hydroxy-Sulfapyridine-O-Glucuronide + Water -> 5-Hydroxy-Sulfapyridine + D-glucuronate + proton in the cytosol. 5-Hydroxy-Sulfapyridine-O-Glucuronide beta-glucuronidase, encoded by 1328331.3.546_56.peg.
- 6-beta-OH-gliclazide-glucuronide + Water -> 6-beta-OH-gliclazide + D-glucuronate in the cytosol. 6-beta-OH-gliclazide-glucuronide beta-glucuronidase, encoded by 1328331.3.546_56.peg.
- 6-hydroxy-fluvastatin-glucuronide + Water -> 6-hydroxy-fluvastatin + D-glucuronate in the cytosol. 6-hydroxy-fluvastatin-glucuronide beta-glucuronidase, encoded by 1328331.3.546_56.peg.
- 7-beta-OH-gliclazide-glucuronide + Water -> 7-beta-OH-gliclazide + D-glucuronate in the cytosol. 7-beta-OH-gliclazide beta-glucuronidase, encoded by 1328331.3.546_56.peg.
- 7-hydroxy-Efavirenz Glucuronide + Water -> 7-hydroxy-Efavirenz + D-glucuronate + proton in the cytosol. 7-hydroxy-Efavirenz Glucuronide beta-glucuronidase, encoded by 1328331.3.546_56.peg.
- 8,14-Dihydroxyefavirenz Glucuronide + Water -> 8,14-Dihydroxyefavirenz + D-glucuronate + proton in the cytosol. 8 14-Dihydroxyefavirenz Glucuronide beta-glucuronidase, encoded by 1328331.3.546_56.peg.
- 8-hydroxy-Efavirenz Glucuronide + Water -> 8-hydroxy-Efavirenz + D-glucuronate + proton in the cytosol. 8-hydroxy-Efavirenz Glucuronide beta-glucuronidase, encoded by 1328331.3.546_56.peg.
- 5-Aminosalicylic Acid (Mesalamine) + Acetyl-CoA -> N-Acetyl-5-Aminosalicylic Acid + Coenzyme A in the cytosol. 5-aminosalicylic acid acetylation, encoded by 1328331.3.2677_48.peg.
- Acetaminophen glucuronide + Water -> acetaminophen/ paracetamol + D-glucuronate in the cytosol. Acetaminophen glucuronide beta-glucuronidase, encoded by 1328331.3.546_56.peg.
- Acetaminophen Glucuronide + Water -> acetaminophen/ paracetamol + D-glucuronate in the cytosol. Acetaminophen Glucuronide beta-glucuronidase, encoded by 1328331.3.546_56.peg.
- Acetyl 4-Aminobenzoylglycine Glucuronide + Water -> Acetyl 4-Aminobenzoylglycine + D-glucuronate in the cytosol. Acetyl 4-Aminobenzoylglycine Glucuronide beta-glucuronidase, encoded by 1328331.3.546_56.peg.
- 4-Hydroxyalprazolam Glucuronide + Water -> 4-Hydroxyalprazolam + D-glucuronate in the cytosol. 4-Hydroxyalprazolam Glucuronide beta-glucuronidase, encoded by 1328331.3.546_56.peg.
- Alpha-Hydroxyalprazolam Glucuronide + Water -> Alpha-Hydroxyalprazolam + D-glucuronate in the cytosol. Alpha-Hydroxyalprazolam Glucuronide beta-glucuronidase, encoded by 1328331.3.546_56.peg.
- Desmethylalfentanil Glucuronide (AM14 Glucuronide) + Water -> Desmethylalfentanil (AM14) + D-glucuronate + proton in the cytosol. Desmethylalfentanil Glucuronide (AM14 Glucuronide) beta-glucuronidase, encoded by 1328331.3.546_56.peg.
- AM1c-glucuronide (cyclosporine) + Water -> AM1c (cyclosporine) + D-glucuronate in the cytosol. AM1c-glucuronide (cyclosporine) beta-glucuronidase, encoded by 1328331.3.546_56.peg.
- N-(4-Hydroxyphenyl)Propanamide Glucuronide (AM5 Glucuronide) + Water -> N-(4-Hydroxyphenyl)Propanamide (AM5) + D-glucuronate + proton in the cytosol. N-(4-Hydroxyphenyl)Propanamide Glucuronide (AM5 Glucuronide) beta-glucuronidase, encoded by 1328331.3.546_56.peg.
- Desmethylnoralfentanil Glucuronide (AM6 Glucuronide) + Water -> Desmethylnoralfentanil (AM6) + D-glucuronate + proton in the cytosol. Desmethylnoralfentanil Glucuronide (AM6 Glucuronide) beta-glucuronidase, encoded by 1328331.3.546_56.peg.
- Carboxylamiodarone Glucuronide (M19) + Water -> Carboxylamiodarone (M12) + D-glucuronate + proton in the cytosol. Carboxylamiodarone Glucuronide (M19) beta-glucuronidase, encoded by 1328331.3.546_56.peg.
- Amiodarone Glucuronide (M16) + Water -> Amiodarone + D-glucuronate + proton in the cytosol. Amiodarone Glucuronide (M16) beta-glucuronidase, encoded by 1328331.3.546_56.peg.
- Amantadine M6 Glucuronide + Water -> Oxidation Product Of M3 M6 + D-glucuronate in the cytosol. Amantadine M6 Glucuronide beta-glucuronidase, encoded by 1328331.3.546_56.peg.
- 4-Aminobenzoylglycine Glucuronide + Water -> 4-Aminobenzoylglycine + D-glucuronate in the cytosol. 4-Aminobenzoylglycine Glucuronide beta-glucuronidase, encoded by 1328331.3.546_56.peg.
- atorvastatin-acyl-glucuronide / G2 -> atorvastatin-lactone + D-glucuronate in the cytosol. atorvastatin-acyl-glucuronide / G2 beta-glucuronidase, encoded by 1328331.3.546_56.peg.
- atorvastatin-ether-glucuronide -G1 + 2 Water -> atorvastatin-acid + 2 D-glucuronate in the cytosol. atorvastatin-ether-glucuronide -G1 beta-glucuronidase, encoded by 1328331.3.546_56.peg.
- atorvastatin-lactone-ether-glucuronide / G3 + Water -> atorvastatin-lactone + D-glucuronate in the cytosol. atorvastatin-lactone-ether-glucuronide / G3 beta-glucuronidase, encoded by 1328331.3.546_56.peg.
- Bis-(P-Hydroxy-Phenyl)-Pyridyl-2-Methane Glucuronide + Water -> (Bis-(P-Hydroxyphenyl)-Pyridyl-2-Methane + D-glucuronate + proton in the cytosol. Bis-(P-Hydroxy-Phenyl)-Pyridyl-2-Methane Glucuronide beta-glucuronidase, encoded by 1328331.3.546_56.peg.
- BILR M10 + Water -> BILR 355 + D-glucuronate + proton in the cytosol. BILR M10 beta-glucuronidase, encoded by 1328331.3.546_56.peg.
- BILR M12 + Water -> BILR M7 + D-glucuronate + proton in the cytosol. BILR M12 beta-glucuronidase, encoded by 1328331.3.546_56.peg.
- BILR M15 + Water -> BILR M14 + D-glucuronate + proton in the cytosol. BILR M15 beta-glucuronidase, encoded by 1328331.3.546_56.peg.
- BILR M16 + Water -> BILR 355 + D-glucuronate + proton in the cytosol. BILR M16 beta-glucuronidase, encoded by 1328331.3.546_56.peg.
- Bosentan Glucuronide + Water -> Bosentan + D-glucuronate + proton in the cytosol. Bosentan Glucuronide beta-glucuronidase, encoded by 1328331.3.546_56.peg.
- Benzoic Acid Glucuronide + Water -> benzoate + D-glucuronate + proton in the cytosol. Benzoic Acid Glucuronide beta-glucuronidase, encoded by 1328331.3.546_56.peg.
- Chloramphenicol [periplasm] + proton [cytosol] + Nicotinamide adenine dinucleotide phosphate - reduced [cytosol] <-> Water [cytosol] + Nicotinamide adenine dinucleotide phosphate [cytosol] + Nitrosochloramphenicol [periplasm]. Chloramphenicol Microbiota nitroreduction, periplasmatic, no gene assigned.
- S-carboxy ibuprofen glucuronide + Water -> S-carboxy ibuprofen + D-glucuronate + proton in the cytosol. S-carboxy ibuprofen beta-glucuronidase, encoded by 1328331.3.546_56.peg.
- Carbamazepine Glucuronide + Water -> Carbamazepine + D-glucuronate in the cytosol. Carbamazepine Glucuronide beta-glucuronidase, encoded by 1328331.3.546_56.peg.
- 4 proton [cytosol] + 0.5 O2 [cytosol] + Ubiquinol-8 [cytosol] -> Water [cytosol] + 4 proton [periplasm] + Ubiquinone-8 [cytosol]. Cytochrome Cbb3 oxidase (Ubiquinol), periplasmatic, no gene assigned.
- CD6168 Glucuronide + Water -> CD6168 + D-glucuronate + 2 proton in the cytosol. CD6168 Glucuronide beta-glucuronidase, encoded by 1328331.3.546_56.peg.
- Chloramphenicol 3-Glucuronide + Water -> Chloramphenicol + D-glucuronate in the cytosol. Chloramphenicol 3-Glucuronide beta-glucuronidase, encoded by 1328331.3.546_56.peg.
- Carboxycelecoxib Glucuronide + Water -> Carboxycelecoxib + D-glucuronate + proton in the cytosol. Carboxycelecoxib Glucuronide beta-glucuronidase, encoded by 1328331.3.546_56.peg.
- Celecoxib Glucuronide + Water -> Celecoxib + D-glucuronate in the cytosol. Celecoxib Glucuronide beta-glucuronidase, encoded by 1328331.3.546_56.peg.
- Clopidogrel Acyl-Beta-D-Glucuronide + Water -> Clopidogrel Carboxylic Acid + D-glucuronate in the cytosol. Clopidogrel Acyl-Beta-D-Glucuronide beta-glucuronidase, encoded by 1328331.3.546_56.peg.
- cerivastatin-M1-glucuronide + Water -> cerivastatin-M1 + D-glucuronate in the cytosol. cerivastatin-M1-glucuronide beta-glucuronidase, encoded by 1328331.3.546_56.peg.
- cerivastatin-M23-glucuronide + Water -> cerivastatin-M23 + D-glucuronate in the cytosol. cerivastatin-M23-glucuronide beta-glucuronidase, encoded by 1328331.3.546_56.peg.
- Clonazepam [periplasm] + 3 proton [cytosol] + 3 Nicotinamide adenine dinucleotide phosphate - reduced [cytosol] <-> 7-Aminoclonazepam [periplasm] + 2 Water [cytosol] + 3 Nicotinamide adenine dinucleotide phosphate [cytosol]. Clonazepam Microbiota nitroreduction, periplasmatic, no gene assigned.
- Deaminated Amiodarone Glucuronide (M14) + Water -> Deaminated Amiodarone (M5) + D-glucuronate in the cytosol. Deaminated Amiodarone Glucuronide (M14) beta-glucuronidase, encoded by 1328331.3.546_56.peg.
- Diclofenac Acyl Glucuronide + Water -> Diclofenac + D-glucuronate + proton in the cytosol. Diclofenac Acyl Glucuronide beta-glucuronidase, encoded by 1328331.3.546_56.peg.
- Di-N-Desethylamiodarone Glucuronide Conjugate (DDEA_Glc) + Water -> Di-N-Desethylamiodarone (DDEA) + D-glucuronate in the cytosol. Di-N-Desethylamiodarone Glucuronide Conjugate (DDEA_Glc) beta-glucuronidase, encoded by 1328331.3.546_56.peg.
- Desmethylastemozole Glucuronide + Water -> Desmethylastemizole + D-glucuronate in the cytosol. Desmethylastemozole Glucuronide beta-glucuronidase, encoded by 1328331.3.546_56.peg.
- Digoxin 16-Glucuronide + Water -> Digoxin + D-glucuronate + proton in the cytosol. Digoxin 16-Glucuronide beta-glucuronidase, encoded by 1328331.3.546_56.peg.
- Deleobuvir Glucuronide + Water -> Deleobuvir + D-glucuronate + 2 proton in the cytosol. Deleobuvir Glucuronide beta-glucuronidase, encoded by 1328331.3.546_56.peg.
- Donepezil Metabolite M11 + Water -> 6-O-Desmethyldonepezil + D-glucuronate in the cytosol. Donepezil Metabolite M11 beta-glucuronidase, encoded by 1328331.3.546_56.peg.
- Donepezil Metabolite M12 + Water -> 5-O-Desmethyl Donepezil + D-glucuronate in the cytosol. Donepezil Metabolite M12 beta-glucuronidase, encoded by 1328331.3.546_56.peg.
- Donepezil Metabolite M13 + Water -> Donepezil Metabolite M9 + D-glucuronate in the cytosol. Donepezil Metabolite M13 beta-glucuronidase, encoded by 1328331.3.546_56.peg.
- Donepezil Metabolite M14 + Water -> Donepezil Metabolite M9 + D-glucuronate in the cytosol. Donepezil Metabolite M14 beta-glucuronidase, encoded by 1328331.3.546_56.peg.
- Etravarine Dihydroxylated Glucuronide + Water -> Etravarine Dihydroxylated (M4, M5, M6) + D-glucuronate + proton in the cytosol. Etravarine Dihydroxylated Glucuronide beta-glucuronidase, encoded by 1328331.3.546_56.peg.
- Dihydroxyvoriconazole Glucuronide + Water -> Dihydroxyvoriconazole + D-glucuronate + proton in the cytosol. Dihydroxyvoriconazole Glucuronide beta-glucuronidase, encoded by 1328331.3.546_56.peg.
- Dextrorphan O-Glucuronide + Water -> Dextrorphan + D-glucuronate + proton in the cytosol. Dextrorphan O-Glucuronide beta-glucuronidase, encoded by 1328331.3.546_56.peg.
- Efavirenz Glucuronide + Water -> Efavirenz + D-glucuronate + proton in the cytosol. Efavirenz Glucuronide beta-glucuronidase, encoded by 1328331.3.546_56.peg.
- Eltrombopag Glucuronide (M2) + Water -> Eltrombopag + D-glucuronate + proton in the cytosol. Eltrombopag Glucuronide (M2) beta-glucuronidase, encoded by 1328331.3.546_56.peg.
- Eltrombopag M4 (Glucuronide Conjugate) + Water -> D-glucuronate + proton + Sb_Y (Intermediate Of M4) in the cytosol. Eltrombopag M4 (Glucuronide Conjugate) beta-glucuronidase, encoded by 1328331.3.546_56.peg.
- 17beta-estradiol 3-glucosiduronic acid + Water -> Estradiol c + D-glucuronate + proton in the cytosol. Estradiol-17-glucuronide beta-glucuronidase, encoded by 1328331.3.546_56.peg.
- 16-Glucuronide-estriol + Water -> Estriol c + D-glucuronate + proton in the cytosol. Estriol-16-glucuronide beta-glucuronidase, encoded by 1328331.3.546_56.peg.
- estrone 3-glucosiduronic acid + Water -> Estrone cytosol + D-glucuronate + proton in the cytosol. Estrone-3-glucuronide beta-glucuronidase, encoded by 1328331.3.546_56.peg.
- Ezetimibe Glucuronide + Water -> Ezetimibe + D-glucuronate in the cytosol. Ezetimibe Glucuronide beta-glucuronidase, encoded by 1328331.3.546_56.peg.
- 5-Fluorocytosine + Water + proton -> 5-Fluorouracil + Ammonium in the cytosol. Cytosine Deaminase (5-Fluorocytosine), encoded by 1328331.3.4474.peg.
- fluvstatin-glucuronide + Water -> fluvastatin + D-glucuronate in the cytosol. fluvstatin-glucuronide beta-glucuronidase, encoded by 1328331.3.546_56.peg.
- des-isopropyl-dihydro-fluvastatin-tetranor-glucuronide + Water -> des-isopropyl-dihydro-fluvastatin-tetranor + D-glucuronate in the cytosol. des-isopropyl-dihydro-fluvastatin-tetranor-glucuronide beta-glucuronidase, encoded by 1328331.3.546_56.peg.
- Galantamine Glucuronide + Water -> D-glucuronate + Galantamine in the cytosol. Galantamine Glucuronide beta-glucuronidase, encoded by 1328331.3.546_56.peg.
- Gemfibrozil 1-O-Beta-Glucuronide + Water -> D-glucuronate + Gemfibrozil + proton in the cytosol. Gemfibrozil 1-O-Beta-Glucuronide beta-glucuronidase, encoded by 1328331.3.546_56.peg.
- M3 Glucuronide + Water -> D-glucuronate + Gemfibrozil M3 (Benzoic Acid Metabolite) + proton in the cytosol. M3 Glucuronide beta-glucuronidase, encoded by 1328331.3.546_56.peg.
- M2 Glucuronide + Water -> D-glucuronate + Gemfibrozil M2 (Benzyl Alcohol Metabolite) + proton in the cytosol. M2 Glucuronide beta-glucuronidase, encoded by 1328331.3.546_56.peg.
- M1 Glucuronide + Water -> D-glucuronate + Gemfibrozil M1 (4-Ring Hydroxylated Metabolite) + proton in the cytosol. M1 Glucuronide beta-glucuronidase, encoded by 1328331.3.546_56.peg.
- glucuronide-thiomethyl-acetaminophen conjugate + Water -> D-glucuronate + thiomethyl-conjugate-acetaminophen in the cytosol. glucuronide-thiomethyl-acetaminophen conjugate beta-glucuronidase, encoded by 1328331.3.546_56.peg.
- ATP [cytosol] + Water [cytosol] + potassium [periplasm] -> ADP [cytosol] + proton [periplasm] + potassium [cytosol] + hydrogenphosphate [cytosol]. H+/K+ Gastric/Non-Gastric P-ATPase And ABC ATPase, periplasmatic (EC 3.6.3.10, 3.6.3.12), no gene assigned.
- Water + Hesperetin 3,7-Diglucuronide -> D-glucuronate + Hesperetin 7-O-Glucuronide (Aglycone Of Hesperidin) in the cytosol. Hesperetin 3 7-Diglucuronide beta-glucuronidase, encoded by 1328331.3.546_56.peg.
- Water + Hesperetin 7-O-Glucuronide (Aglycone Of Hesperidin) -> D-glucuronate + Hesperetin in the cytosol. Hesperetin 7-O-Glucuronide (Aglycone Of Hesperidin) beta-glucuronidase, encoded by 1328331.3.546_56.peg.
- Water + Hesperetin 3,7-Diglucuronide -> D-glucuronate + Hesperetin 3-O-Glucuronide (Aglycone Of Hesperidin) in the cytosol. Hesperetin 3 7-Diglucuronide beta-glucuronidase, encoded by 1328331.3.546_56.peg.
- Water + Hesperetin 3-O-Glucuronide (Aglycone Of Hesperidin) -> D-glucuronate + Hesperetin in the cytosol. Hesperetin 3-O-Glucuronide (Aglycone Of Hesperidin) beta-glucuronidase, encoded by 1328331.3.546_56.peg.
- Water + Hesperetin 3-O-Glucuronide 7-Sulfate -> D-glucuronate + proton + Hesperetin 7-O-Sulfate in the cytosol. Hesperetin 3-O-Glucuronide 7-Sulfate beta-glucuronidase, encoded by 1328331.3.546_56.peg.
- Water + Hesperetin 7-O-Glucuronide 3-Sulfate -> D-glucuronate + proton + Hesperetin 3-O-Sulfate in the cytosol. Hesperetin 7-O-Glucuronide 3-Sulfate beta-glucuronidase, encoded by 1328331.3.546_56.peg.
- Water + ibuprofen acyl glucuronide -> D-glucuronate + proton + ibuprofen-S in the cytosol. ibuprofen acyl glucuronide beta-glucuronidase, encoded by 1328331.3.546_56.peg.
- Water + Indomethacin Glucuronide -> D-glucuronate + proton + Indomethacin in the cytosol. Indomethacin Glucuronide beta-glucuronidase, encoded by 1328331.3.546_56.peg.
- Water + Indanyl Glucuronide M1 -> D-glucuronate + proton + Indinavir in the cytosol. Indanyl Glucuronide M1 beta-glucuronidase, encoded by 1328331.3.546_56.peg.
- Acetyl-CoA + Isoniazid <-> N-Acetylisoniazid + Coenzyme A in the cytosol. 5-aminosalicylic acid acetylation, encoded by 1328331.3.2677_48.peg.
- Water + Isosorbide 5-Mononitrate 2-Beta-D-Glucuronide -> D-glucuronate + Isosorbide 5-Mononitrate in the cytosol. Isosorbide 5-Mononitrate 2-Beta-D-Glucuronide beta-glucuronidase, encoded by 1328331.3.546_56.peg.
- Water + Ketoprofen Glucuronide -> D-glucuronate + proton + Ketoprofen (2-(3-Benzoylphenyl)Propionic Acid) in the cytosol. Ketoprofen Glucuronide beta-glucuronidase, encoded by 1328331.3.546_56.peg.
- Water + Losartan-N1-glucuronide -> D-glucuronate + proton + Losartan in the cytosol. Losartan-N1-glucuronide beta-glucuronidase, encoded by 1328331.3.546_56.peg.
- Water + Losartan-M4 (glucuronide derivative) -> D-glucuronate + proton + Losartan-E3174/ losartan-M6 in the cytosol. Losartan-M4 (glucuronide derivative) beta-glucuronidase, encoded by 1328331.3.546_56.peg.
- Water + Losartan-N2-glucuronide / Losartan-M7 -> D-glucuronate + proton + Losartan in the cytosol. Losartan-N2-glucuronide / Losartan-M7 beta-glucuronidase, encoded by 1328331.3.546_56.peg.
- Water + Midazolam-Glucuronide -> D-glucuronate + proton + Midazolam in the cytosol. Midazolam-glucuronide beta-glucuronidase, encoded by 1328331.3.546_56.peg.
- Water + Midazolam Glucuronide -> D-glucuronate + Midazolam in the cytosol. Midazolam Glucuronide beta-glucuronidase, encoded by 1328331.3.546_56.peg.
- Water + Misonidazole Glucuronide -> D-glucuronate + Misonidazole in the cytosol. Misonidazole Glucuronide beta-glucuronidase, encoded by 1328331.3.546_56.peg.
- Water + Morphine 3-Glucuronide -> D-glucuronate + proton + Morphine in the cytosol. Morphine 3-Glucuronide beta-glucuronidase, encoded by 1328331.3.546_56.peg.
- Water + Morphine 6-Glucuronide -> D-glucuronate + proton + Morphine in the cytosol. Morphine 6-Glucuronide beta-glucuronidase, encoded by 1328331.3.546_56.peg.
- Water + Metronidazole Beta-D-Glucuronide -> D-glucuronate + Metronidazole in the cytosol. Metronidazole Beta-D-Glucuronide beta-glucuronidase, encoded by 1328331.3.546_56.peg.
- Water + Nisoldipine (M5) Glucuronide -> D-glucuronate + proton + Nisoldipine (M5) in the cytosol. Nisoldipine (M5) Glucuronide beta-glucuronidase, encoded by 1328331.3.546_56.peg.
- Water + proton + Norverapamil Glucuronide -> D-glucuronate + Norverapamil in the cytosol. Norverapamil Glucuronide beta-glucuronidase, encoded by 1328331.3.546_56.peg.
- Norverapamil [cytosol] -> Norverapamil [periplasm]. beta-glucuronidase reaction product export Norverapamil, periplasmatic, no gene assigned.
- 3 proton [periplasm] + 3 Nicotinamide adenine dinucleotide phosphate - reduced [cytosol] + Nitrazepam, Benzalin, Neozepam [periplasm] <-> 7-Amino Nitrozepam [periplasm] + 2 Water [periplasm] + 3 Nicotinamide adenine dinucleotide phosphate [cytosol]. Nitrazepam Microbiota nitroreduction, periplasmatic, no gene assigned.
- N-Hydroxylated Phenacetin Glucuronide + Water -> N-Hydroxylated Phenacetin + D-glucuronate in the cytosol. N-Hydroxylated Phenacetin Glucuronide beta-glucuronidase, encoded by 1328331.3.546_56.peg.
- Water + O-Desmethylepigalantamine Glucuronide -> D-glucuronate + O-Desmethylepigalantamine in the cytosol. O-Desmethylepigalantamine Glucuronide beta-glucuronidase, encoded by 1328331.3.546_56.peg.
- Water + O-Desmethylgalantamine Glucuronide -> D-glucuronate + O-Desmethylgalantamine in the cytosol. O-Desmethylgalantamine Glucuronide beta-glucuronidase, encoded by 1328331.3.546_56.peg.
- Water + Etravarine Monohydroxylated Glucuronide (M7) -> D-glucuronate + proton + Etravarine Monohydroxylated (M1, M2, M3) in the cytosol. Etravarine Monohydroxylated Glucuronide (M7) beta-glucuronidase, encoded by 1328331.3.546_56.peg.
- Water + Phenobarbital O-Glucuronide -> D-glucuronate + P-Hydroxyphenobarbital in the cytosol. Phenobarbital O-Glucuronide beta-glucuronidase, encoded by 1328331.3.546_56.peg.
- Water + 3-(3-Hydroxyphenyl)Propionate Glucuronide -> D-glucuronate + p-hydroxyphenylpropionic acid in the cytosol. 3-(3-Hydroxyphenyl)Propionate Glucuronide beta-glucuronidase, encoded by 1328331.3.546_56.peg.
- Water + Phenacetin Glucuronide -> N-Hydroxylated Phenacetin + D-glucuronate in the cytosol. Phenacetin Glucuronide beta-glucuronidase, encoded by 1328331.3.546_56.peg.
- Water + Probenecid Acyl Beta-D-Glucuronide -> D-glucuronate + proton + Probenecid in the cytosol. Probenecid Acyl Beta-D-Glucuronide beta-glucuronidase, encoded by 1328331.3.546_56.peg.
- Water + Prontosil Glucuronide -> D-glucuronate + Prontosil in the cytosol. Prontosil Glucuronide beta-glucuronidase, encoded by 1328331.3.546_56.peg.
- Water + Propranolol Glucuronide -> D-glucuronate + Propranolol in the cytosol. Propranolol Glucuronide beta-glucuronidase, encoded by 1328331.3.546_56.peg.
- Water + Paroxetine Mii Glucuronide -> D-glucuronate + proton + Paroxetine Mii in the cytosol. Paroxetine Mii Glucuronide beta-glucuronidase, encoded by 1328331.3.546_56.peg.
- Water + Paroxetine Mi Glucuronide -> D-glucuronate + proton + Paroxetine Mi in the cytosol. Paroxetine Mi Glucuronide beta-glucuronidase, encoded by 1328331.3.546_56.peg.
- 2 Water + pitavastatin-glucuronide -> 2 D-glucuronate + 2 proton + pitavastatin in the cytosol. pitavastatin-glucuronide beta-glucuronidase, encoded by 1328331.3.546_56.peg.
- Water + pravastatin glucuronide -> D-glucuronate + pravastatin in the cytosol. pravastatin glucuronide beta-glucuronidase, encoded by 1328331.3.546_56.peg.
- Water + Lactam N-Glucuronide Of R406 -> D-glucuronate + proton + R406 in the cytosol. Lactam N-Glucuronide Of R406 beta-glucuronidase, encoded by 1328331.3.546_56.peg.
- Water + Glucuronide R529 -> D-glucuronate + proton + R529 in the cytosol. Glucuronide R529 beta-glucuronidase, encoded by 1328331.3.546_56.peg.
- Water + regorafenib-N-ß-glucuronide -> D-glucuronate + proton + Regorafenib in the cytosol. Regorafenib-glucuronide beta-glucuronidase, encoded by 1328331.3.546_56.peg.
- Water + Repaglinide Acyl-Beta-D-Glucuronide -> D-glucuronate + proton + Repaglinide in the cytosol. Repaglinide Acyl-Beta-D-Glucuronide beta-glucuronidase, encoded by 1328331.3.546_56.peg.
- Water + SKF 104557 Carbamyl Glucuronide -> Carbon dioxide + D-glucuronate + proton + SKF 104557 (N-Despropyl Ropinirole) in the cytosol. SKF 104557 Carbamyl Glucuronide beta-glucuronidase, encoded by 1328331.3.546_56.peg.
- Water + SKF 96990 Glucuronide -> D-glucuronate + SKF 96990 in the cytosol. SKF 96990 Glucuronide beta-glucuronidase, encoded by 1328331.3.546_56.peg.
- Water + SKF 89124 Glucuronide -> D-glucuronate + Hydroxy Ropinirole in the cytosol. SKF 89124 Glucuronide beta-glucuronidase, encoded by 1328331.3.546_56.peg.
- 2 Water + rosuvastatin-glucuronide -> 2 D-glucuronate + 2 proton + rosuvastatin in the cytosol. rosuvastatin-glucuronide beta-glucuronidase, encoded by 1328331.3.546_56.peg.
- R-6-Hydroxywarfarin Glucuronate + Water -> R-6-Hydroxywarfarin + D-glucuronate + 2 proton in the cytosol. R-6-Hydroxywarfarin Glucuronate beta-glucuronidase, encoded by 1328331.3.546_56.peg.
- R-7-Hydroxy Warfarin Glucuronate + Water -> R-7-Hydroxywarfarin + D-glucuronate + 2 proton in the cytosol. R-7-Hydroxy Warfarin Glucuronate beta-glucuronidase, encoded by 1328331.3.546_56.peg.
- R-8-Hydroxywarfarin Glucuronate + Water -> R-8-Hydroxywarfarin + D-glucuronate + 2 proton in the cytosol. R-8-Hydroxywarfarin Glucuronate beta-glucuronidase, encoded by 1328331.3.546_56.peg.
- Water + SCH 488128 -> Ezetimibe + D-glucuronate in the cytosol. SCH 488128 beta-glucuronidase, encoded by 1328331.3.546_56.peg.
- Water + SCH 57871 Glucuronide -> D-glucuronate + SCH 57871 in the cytosol. SCH 57871 Glucuronide beta-glucuronidase, encoded by 1328331.3.546_56.peg.
- 2-Demethylmenaquinol 8 [cytosol] + selenate [periplasm] -> 2-Demethylmenaquinone 8 [cytosol] + Water [periplasm] + selenite [periplasm]. Selenate reductase (2-demethylmenaquinone), periplasmatic, no gene assigned.
- Menaquinol 8 [cytosol] + selenate [periplasm] -> Water [periplasm] + Menaquinone 8 [cytosol] + selenite [periplasm]. Selenate reductase (Menaquinol), periplasmatic, no gene assigned.
- Water + Nw 1689 Acyl Glucuronide -> D-glucuronate + proton + Nw 1689 (N-Dealkylated Safinamide) in the cytosol. Nw 1689 Acyl Glucuronide beta-glucuronidase, encoded by 1328331.3.546_56.peg.
- Water + Sulfathiazole Glucuronide -> D-glucuronate + Sulfathiazole in the cytosol. Sulfathiazole Glucuronide beta-glucuronidase, encoded by 1328331.3.546_56.peg.
- Water + simvastatin-acyl-glucuronide -> D-glucuronate + proton + simvastatin dihydroxy acid form in the cytosol. simvastatin-acyl-glucuronide beta-glucuronidase, encoded by 1328331.3.546_56.peg.
- Water + 2-Sulfamoylacetylphenol Glucuronide -> D-glucuronate + proton + 2-Sulfamoylacetylphenol in the cytosol. 2-Sulfamoylacetylphenol Glucuronide beta-glucuronidase, encoded by 1328331.3.546_56.peg.
- Water + SN38 glucuronide -> D-glucuronate + proton + SN-38 in the cytosol. SN38 glucuronide beta-glucuronidase, encoded by 1328331.3.546_56.peg.
- Water + Sulfinpyrazone Glucuronide -> D-glucuronate + Sulfinpyrazone in the cytosol. Sulfinpyrazone Glucuronide beta-glucuronidase, encoded by 1328331.3.546_56.peg.
- Water + Sulfinpyrazone Sulfone Glucuronide -> D-glucuronate + Sulfinpyrazone Sulfone in the cytosol. Sulfinpyrazone Sulfone Glucuronide beta-glucuronidase, encoded by 1328331.3.546_56.peg.
- Water + Sitagliptin M3 (Ether Glucuronide Conjugate Of A Hydroxylated Derivative) -> D-glucuronate + Sitagliptin in the cytosol. Sitagliptin M3 (Ether Glucuronide Conjugate Of A Hydroxylated Derivative) beta-glucuronidase, encoded by 1328331.3.546_56.peg.
- Water + proton + Sitagliptin M4 (N-Carbomyl Glucuronide Conjugate) -> Carbon dioxide + D-glucuronate + Sitagliptin in the cytosol. Sitagliptin M4 (N-Carbomyl Glucuronide Conjugate) beta-glucuronidase, encoded by 1328331.3.546_56.peg.
- S-4-Hydroxywarfarin Glucuronate + Water -> S-4-Hydroxywarfarin + D-glucuronate + 2 proton in the cytosol. S-4-Hydroxywarfarin Glucuronate beta-glucuronidase, encoded by 1328331.3.546_56.peg.
- S-6-Hydroxywarfarin Glucuronate + Water -> S-6-Hydroxywarfarin + D-glucuronate + 2 proton in the cytosol. S-6-Hydroxywarfarin Glucuronate beta-glucuronidase, encoded by 1328331.3.546_56.peg.
- Water + N-(2-Methyl-3-Chlorophenyl)-Anthranilic Acid -> D-glucuronate + proton + Tolfenamic Acid in the cytosol. N-(2-Methyl-3-Chlorophenyl)-Anthranilic Acid beta-glucuronidase, encoded by 1328331.3.546_56.peg.
- Water + Troglitazone Glucuronide -> D-glucuronate + Troglitazone in the cytosol. Troglitazone Glucuronide beta-glucuronidase, encoded by 1328331.3.546_56.peg.
- 2 proton [periplasm] + Nicotinamide adenine dinucleotide - reduced [cytosol] + Nicotinamide adenine dinucleotide phosphate [cytosol] -> 2 proton [cytosol] + Nicotinamide adenine dinucleotide [cytosol] + Nicotinamide adenine dinucleotide phosphate - reduced [cytosol]. NAD(P) transhydrogenase, periplasmatic (EC 1.6.1.1), no gene assigned.
- Water + N-(2-Hydroxymethyl-3-Chlorophenyl)-Anthranilic Acid -> D-glucuronate + proton + Tolfenamic Acid 2 in the cytosol. N-(2-Hydroxymethyl-3-Chlorophenyl)-Anthranilic Acid beta-glucuronidase, encoded by 1328331.3.546_56.peg.
- Water + N-(2-Hydroxymethyl-3-Chloro-4-Hydroxyphenyl)-Anthranilic Acid -> D-glucuronate + proton + Tolfenamic Acid 2A in the cytosol. N-(2-Hydroxymethyl-3-Chloro-4-Hydroxyphenyl)-Anthranilic Acid beta-glucuronidase, encoded by 1328331.3.546_56.peg.
- Water + N-(2-Formyl-3-Chlorophenyl) Anthranilic Acid -> D-glucuronate + proton + Tolfenamic Acid 3 in the cytosol. N-(2-Formyl-3-Chlorophenyl) Anthranilic Acid beta-glucuronidase, encoded by 1328331.3.546_56.peg.
- Water + Tolfenamic Acid M4A -> D-glucuronate + proton + Tolfenamic Acid 1A in the cytosol. Tolfenamic Acid M4A beta-glucuronidase, encoded by 1328331.3.546_56.peg.
- Water + N-(2-Methyl-3- Chloro-4-Hydroxyphenyl)-Anthranilic Acid -> D-glucuronate + proton + Tolfenamic Acid 1A in the cytosol. N-(2-Methyl-3- Chloro-4-Hydroxyphenyl)-Anthranilic Acid beta-glucuronidase, encoded by 1328331.3.546_56.peg.
- Water + Tolfenamic Acid M5A -> D-glucuronate + Tolfenamic Acid 1B in the cytosol. Tolfenamic Acid M5A beta-glucuronidase, encoded by 1328331.3.546_56.peg.
- Water + Tolfenamic Acid M5B -> D-glucuronate + N-(2-Methyl-3-Chloro-5-Hydroxyphenyl)-Anthranilic Acid in the cytosol. Tolfenamic Acid M5B beta-glucuronidase, encoded by 1328331.3.546_56.peg.
- Water + N-(2-Methyl-3-Chloro-5-Hydroxyphenyl)-Anthranilic Acid -> D-glucuronate + proton + Tolfenamic Acid 1B in the cytosol. N-(2-Methyl-3-Chloro-5-Hydroxyphenyl)-Anthranilic Acid beta-glucuronidase, encoded by 1328331.3.546_56.peg.
- Water + N-(2-Carboxy-3-Chlorophenyl)-Anthranilic Acid -> D-glucuronate + proton + Tolfenamic Acid 4 in the cytosol. N-(2-Carboxy-3-Chlorophenyl)-Anthranilic Acid beta-glucuronidase, encoded by 1328331.3.546_56.peg.
- Water + N-(2-Methyl-3-Chloro-4-Metoxyphenyl)-Anthranilic Acid -> D-glucuronate + proton + Tolfenamic Acid 1X in the cytosol. N-(2-Methyl-3-Chloro-4-Metoxyphenyl)-Anthranilic Acid beta-glucuronidase, encoded by 1328331.3.546_56.peg.
- Water + Telmisartan Glucuronide -> D-glucuronate + proton + Telmisartan in the cytosol. Telmisartan Glucuronide beta-glucuronidase, encoded by 1328331.3.546_56.peg.
- Water + Tolcapone N-Acetyl Amino Glucuronide -> D-glucuronate + Tolcapone N-Acetyl Amino Metabolite in the cytosol. Tolcapone N-Acetyl Amino Glucuronide beta-glucuronidase, encoded by 1328331.3.546_56.peg.
- Water + Tolcapone Amine Glucuronide -> D-glucuronate + Tolcapone Amine Derivative in the cytosol. Tolcapone Amine Glucuronide beta-glucuronidase, encoded by 1328331.3.546_56.peg.
- Water + Tolcapone 3-Beta-D-Glucuronide -> D-glucuronate + Tolcapone in the cytosol. Tolcapone 3-Beta-D-Glucuronide beta-glucuronidase, encoded by 1328331.3.546_56.peg.
- Water + Tempol 1-O-Glucuronide And 4-O-Glucoside -> D-glucuronate + proton + Tempol 4-O-Glucoside in the cytosol. Tempol 1-O-Glucuronide And 4-O-Glucoside beta-glucuronidase, encoded by 1328331.3.546_56.peg.
- Water + Tempol 4-O-Glucuronide -> D-glucuronate + proton + Tempol Hydroxylamine in the cytosol. Tempol 4-O-Glucuronide beta-glucuronidase, encoded by 1328331.3.546_56.peg.
- Water + thiomethyl-sulphoxide-acetaminophen-glucuronide -> D-glucuronate + thiomethyl-sulphoxide-conjugate-acetaminophen in the cytosol. thiomethyl-sulphoxide-acetaminophen-glucuronide beta-glucuronidase, encoded by 1328331.3.546_56.peg.
- 2 S-Adenosyl-L-homocysteine + Eltrombopag M3 (Glucuronide Conjugate) + 4 proton + 2 Nicotinamide adenine dinucleotide - reduced -> 2 S-Adenosyl-L-methionine + D-glucuronate + 2 Nicotinamide adenine dinucleotide + Sb-611855 (Intermediate Of M3) in the cytosol. Eltrombopag M3 (Glucuronide Conjugate) beta-glucuronidase, encoded by 1328331.3.546_56.peg.
- S-Adenosyl-L-methionine + glucuronide-conjugate of 3-methoxy-acetaminophen + Water -> 3-methoxy-acetaminophen + S-Adenosyl-L-homocysteine + D-glucuronate + proton in the cytosol. glucuronide-conjugate of 3-methoxy-acetaminophen beta-glucuronidase, encoded by 1328331.3.546_56.peg.